ACHN_Zielinski_2017_core (PhysiCelldFBA/dfba_sbml_models): Glycine, serine and threonine metabolism
Organism: Homo sapiens
4 reactions and 5 genes.
The model file names no subsystems; reactions are grouped by the subsystem or pathway that their identifiers have in BiGG, VMH, KEGG or MetaCyc, so a group may be only a fragment of its pathway.

1. glycine C-acetyltransferase (GLYATm), EC 2.3.1.29, 2.3.1.37
   Acetyl-CoA + Glycine <-> L-2-Amino-3-oxobutanoate + CoA  (mitochondrion)
   Genes: GCAT

2. glycine-cleavage complex (lipoylprotein), mitochondrial (GCCam), EC 1.4.4.2
   Glycine + H+ + Lipoylprotein <-> S-Aminomethyldihydrolipoylprotein + CO2  (mitochondrion)
   Genes: AMT and DLD and GCSH and GLDC

3. glycine-cleavage complex (lipoylprotein) irreversible, mitochondrial (GCCbim), EC 2.1.2.10
   S-Aminomethyldihydrolipoylprotein + 5,6,7,8-Tetrahydrofolate -> Dihydrolipolprotein + 5,10-Methylenetetrahydrofolate + Ammonium  (mitochondrion)
   Genes: AMT and DLD and GCSH and GLDC

4. glycine-cleavage complex (lipoylprotein), mitochondrial (GCCcm), EC 1.8.1.4
   Dihydrolipolprotein + NAD+ <-> H+ + Lipoylprotein + NADH  (mitochondrion)
   Genes: AMT and DLD and GCSH and GLDC